One subsystem of P1_G5 (Mvgnu/glyclact), a genome-scale metabolic model of an organism or community that the file does not name: 5 reactions and 4 genes.
The model file names no subsystems; reactions are grouped by the subsystem or pathway that their identifiers have in BiGG, VMH, KEGG or MetaCyc, so a group may be only a fragment of its pathway.

1. ADPglucose diphosphatase, EC 3.6.1.13, 3.6.1.21, 3.6.1.9
   ADPglucose + H2O → AMP + D-Glucose 1-phosphate + 2 H+  (cytosol)
   KEGG R00951; MetaNetX MNXR95478

2. Adenylate kinase
   CMP + CTP ⇌ 2 CDP  (cytosol)
   Genes: IMGEGHBA_00391
   MetaNetX MNXR96876

3. Adenylate kinase
   CTP + DCMP ⇌ CDP + DCDP  (cytosol)
   Genes: IMGEGHBA_00391
   MetaNetX MNXR97054

4. Nucleoside-diphosphate kinase (ATP dIDP), EC 2.7.4.6
   ATP + DIDP; 2'-deoxyinosine-5'-diphosphate(3-) ⇌ ADP + DITP(4-)  (cytosol)
   Genes: IMGEGHBA_00896
   Rhea 30939, 30940; KEGG R03530; MetaNetX MNXR101934

5. Sulfate adenylyltransferase, EC 2.7.7.4
   ATP + H+ + Sulfate → Adenosine 5'-phosphosulfate + Diphosphate  (cytosol)
   Genes: IMGEGHBA_01670 or IMGEGHBA_01671
   Rhea 18133, 18134; KEGG R00529; MetaNetX MNXR104240

Subsystem: Nucleotides